Starch and sucrose metabolism in Staphylococcus aureus subsp aureus HO 5096 0412
Subsystem of AGORA2 Staphylococcus aureus subsp aureus HO 5096 0412, a genome-scale metabolic model of Staphylococcus aureus subsp aureus HO 5096 0412, version 2.01. It holds 5 reactions and 3 genes.

- H2O + Sucrose 6-phosphate => D-Fructose + D-Glucose 6-phosphate in the cytosol. beta-fructofuranosidase (EC 3.2.1.26), no gene assigned.
- H2O + Maltose => 2 D-glucose in the cytosol. Alpha-Glucosidase (EC 3.2.1.20), encoded by SAEMRSA15_RS07745.
- H2O + Maltose 6-phosphate => D-Glucose 6-phosphate + D-glucose in the cytosol. maltose-6-phosphate hydrolase (EC 3.2.1.122), no gene assigned.
- Acetyl-CoA + Maltose <=> Acetyl-maltose + CoA in the cytosol. maltose O-acetyltransferase (EC 2.3.1.79), encoded by SAEMRSA15_RS13535.
- H2O + alpha,alpha-Trehalose 6-phosphate => D-Glucose 6-phosphate + D-glucose in the cytosol. trehalose-6-phosphate hydrolase (EC 3.2.1.93), encoded by SAEMRSA15_RS02125.